EMBL GEMs Actinomyces hongkongensis HKU8: Exchange and demand reactions
Organism: Actinomyces hongkongensis HKU8
148 reactions.

Boundary reactions, extracellular space, both ways: (S)-Propane-1,2-diol; H2O; 1,4-alpha-D-glucan; Meso-2,6-Diaminoheptanedioate; H+; 2-Oxobutanoate; 2-Phosphoglycolate; L-Leucine; 4-Aminobenzoate; L-Alanine; 4-Hydroxy-L-threonine; Chloride; L-alanine-D-glutamate-meso-2,6-diaminoheptanedioate-D-alanine; Dextrin; L-Arabinose; L Arabinitol; 4-Aminobutanoate; Acetaldehyde; Acetate; Choline; N-Acetylneuraminate; Phosphate; Riboflavin; Adenosine; Inosine; Ammonium; Adenine; D-Alanyl-D-alanine; L-Asparagine; D-Alanine; L-Glutamine; L-Threonine; L-Arginine; Cys-Gly; Maltose; N-Acetyl-D-glucosamine(anhydrous)N-Acetylmuramic acid; D Arabinose; Fe3+; L-Lysine; Arsenite; Arsenate; Potassium; L-Proline; Beta-Alanine; Methanol; R R 2 3 Butanediol; Butyrate (n-C4:0); Calcium; Cellulose (n=6 repeating units); Magnesium; Mn2+; Co2+; Zinc; Formate; Cold adapted KDO(2)-lipid (A); CO2; Coenzyme A; Cytosine; Cu2+; O2; L-Glutamate; Cytidine; Deoxyadenosine; Decanoate (n-C10:0); Dodecanoate (n-C12:0); 2-Dehydro-3-deoxy-D-gluconate; Dihydroxyacetone; D-Lactate; Deoxyuridine; Hexadecenoate (n-C16:1); Octadecanoate (n-C18:0); Ethanolamine; Ethanol; H2; D-Fructose 6-phosphate; Fe2+; Enterochelin; Fe-enterobactin; Folate; D-Fructose; L-Fucose; D-Glucose 6-phosphate; D-Galactose; Galactitol; D-Glucosamine 6-phosphate; D-Glucuronate 1-phosphate; D-Glucuronate; D-Glyceraldehyde; Glycine betaine; Glycolate; Glycerol; Guanosine; Guanine; Hydrogen sulfide; L-Histidine; Hypoxanthine; Hexanoate (n-C6:0); Indole 3 acetaldehyde; L-Isoleucine; Myo-Inositol; Lactose; L-Lactate; D-Mannose 1-phosphate; D-Mannose 6-phosphate; Two linked disacharide pentapeptide murein units (uncrosslinked, middle of chain); Two disacharide linked murein units, pentapeptide crosslinked tetrapeptide (A2pm->D-ala) (middle of chain); Two disacharide linked murein units, pentapeptide corsslinked tripeptide (A2pm->A2pm) (middle of chain); Three linked disacharide pentapeptide murein units (uncrosslinked, middle of chain); Three disacharide linked murein units (pentapeptide crosslinked tetrapeptide (A2pm->D-ala) tetrapeptide corsslinked tetrapeptide (A2pm->D-ala)) (middle of chain); Melibiose; L-Methionine; D-Mannitol; Molybdate; Undecaprenyl-diphospho-N-acetylmuramoyl-(N-acetylglucosamine)-L-ala-D-glu-meso-2,6-diaminopimeloyl-D-ala-D-ala; Undecaprenyl diphosphate; Methanesulfonate; NMN; Nitrite; UMP; Nitrate; Uridine; Oxaloacetate; Octanoate (n-C8:0); Phthiocerol dimycocerosate A (Mtb); Propionate (n-C3:0); Phosphonate; Pyruvate; Sulfate; L-Valine; Spermidine; Urea; D-Ribose; L-Rhamnose; Salmochelin-S4-Fe-III; Salmochelin-S4; D-Sorbitol; Shikimate; L Sorbose; Thiamin; Thymidine; Thymine; Toluene; Tetradecenoate (n-C14:1); Uracil; Xanthine; Xanthosine; D-Xylose.

Boundary reactions, cytosol, leaves the system: Molybdate.